One subsystem of SRR9219861.asm1 (Gibbons-Lab/2021_microbiome_course_data), a genome-scale metabolic model of an organism or community that the file does not name: 3 reactions and 11 genes.
The model file names no subsystems; reactions are grouped by the subsystem or pathway that their identifiers have in BiGG, VMH, KEGG or MetaCyc, so a group may be only a fragment of its pathway.

reaction | equation | compartment | EC | gene rule | PMID
HYDA1 | Hydrogen [extracellular space] + 2 H+ [cytosol] + Menaquinone 6 [cytosol] => 2 H+ [extracellular space] + Menaquinol 6 [cytosol] | several | - | k141_241_151 and k141_241_153 and k141_241_154 | -
NADPHQR | H+ + Menaquinone 6 + Nicotinamide adenine dinucleotide phosphate - reduced => Menaquinol 6 + Nicotinamide adenine dinucleotide phosphate | cytosol | - | k141_54_54 | -
NDH 1 | 3 H+ [cytosol] + Menaquinone 6 [cytosol] + Nicotinamide adenine dinucleotide phosphate - reduced [cytosol] => 2 H+ [extracellular space] + Menaquinol 6 [cytosol] + Nicotinamide adenine dinucleotide phosphate [cytosol] | several | - | k141_109_100 and k141_109_88 and k141_109_89 and k141_109_90 and k141_109_94 and k141_109_98 and k141_109_99 | -

Genes: k141_241_151, k141_241_153, k141_241_154, k141_54_54, k141_109_100, k141_109_88, k141_109_89, k141_109_90, k141_109_94, k141_109_98, k141_109_99

Subsystem: Respiratory chain